Histidine metabolism in Achromobacter xylosoxidans
Subsystem of Achromobacter xylosoxidans GCA_001957045.1 (cristalzucsd/Achromobacter_xylosoxidans), a genome-scale metabolic model of Achromobacter xylosoxidans. It holds 14 reactions and 18 genes.
The model file names no subsystems; reactions are grouped by the subsystem or pathway that their identifiers have in BiGG, VMH, KEGG or MetaCyc, so a group may be only a fragment of its pathway.

- Alpha-D-Ribose 5-phosphate + ATP <=> H+ + 5-Phospho-alpha-D-ribose 1-diphosphate + AMP in the cytoplasm. Phosphoribosylpyrophosphate synthetase (EC 2.7.6.1), encoded by G_OMG91902__46__1.
- ATP + 5-Phospho-alpha-D-ribose 1-diphosphate => 1-(5-Phosphoribosyl)-ATP + Diphosphate in the cytoplasm. ATP phosphoribosyltransferase (EC 2.4.2.17), encoded by G_OMG91180__46__1 and G_OMG89185__46__1.
- 1-(5-Phosphoribosyl)-ATP + H2O => 1-(5-Phosphoribosyl)-AMP + H+ + Diphosphate in the cytoplasm. Phosphoribosyl-ATP pyrophosphatase (EC 3.6.1.31), encoded by G_OMG91188__46__1.
- 1-(5-Phosphoribosyl)-AMP + H2O => 1-(5-Phosphoribosyl)-5-[(5-phosphoribosylamino)methylideneamino]imidazole-4-carboxamide in the cytoplasm. Phosphoribosyl-AMP cyclohydrolase (EC 3.5.4.19), encoded by G_OMG91187__46__1.
- 1-(5-Phosphoribosyl)-5-[(5-phosphoribosylamino)methylideneamino]imidazole-4-carboxamide <=> 5-[(5-phospho-1-deoxyribulos-1-ylamino)methylideneamino]-1-(5-phosphoribosyl)imidazole-4-carboxamide in the cytoplasm. 1-(5-phosphoribosyl)-5-[(5-phosphoribosylamino)methylideneamino)imidazole-4-carboxamide isomerase (EC 5.3.1.16), encoded by G_OMG91185__46__1.
- L-Glutamine + 5-[(5-phospho-1-deoxyribulos-1-ylamino)methylideneamino]-1-(5-phosphoribosyl)imidazole-4-carboxamide => H+ + 5-Amino-1-(5-Phospho-D-ribosyl)imidazole-4-carboxamide + D-erythro-1-(Imidazol-4-yl)glycerol 3-phosphate + L-Glutamate in the cytoplasm. Imidazole-glycerol-3-phosphate synthase (EC 4.1.3.-, 2.4.2.-), encoded by G_OMG91184__46__1 and G_OMG91186__46__1.
- D-erythro-1-(Imidazol-4-yl)glycerol 3-phosphate => 3-(Imidazol-4-yl)-2-oxopropyl phosphate + H2O in the cytoplasm. Imidazoleglycerol-phosphate dehydratase (EC 4.2.1.19), encoded by G_OMG91183__46__1.
- L-Glutamate + 3-(Imidazol-4-yl)-2-oxopropyl phosphate => 2-Oxoglutarate + L-Histidinol phosphate in the cytoplasm. Histidinol-phosphate transaminase (EC 2.6.1.9), encoded by G_OMG91182__46__1 or G_OMG89180__46__1.
- L-Histidinol phosphate + H2O => Phosphate + L-Histidinol in the cytoplasm. Histidinol-phosphatase (EC 3.1.3.15), encoded by G_OMG84596__46__1 or G_OMG90382__46__1.
- 2 NAD+ + H2O + L-Histidinol => 3 H+ + L-Histidine + 2 NADH in the cytoplasm. Histidinol dehydrogenase (EC 1.1.1.23), encoded by G_OMG91181__46__1.
- L-Histidine => Ammonium + Urocanate in the cytoplasm. Histidase r (EC 4.3.1.3), encoded by G_OMG91089__46__1.
- H2O + Urocanate => 4-Imidazolone-5-propanoate in the cytoplasm. Urocanase (EC 4.2.1.49), encoded by G_OMG91091__46__1.
- H2O + 4-Imidazolone-5-propanoate => N-Formimino-L-glutamate in the cytoplasm. 4 Imidazolone 5 propanoate propionase, encoded by G_OMG91088__46__1.
- H2O + N-Formimino-L-glutamate => L-Glutamate + Formamide in the cytoplasm. N Formimino L glutamate formiminohydrolase, encoded by G_OMG78943__46__1.